Glyoxylate and dicarboxylate metabolism in Staphylococcus aureus HI049
Subsystem of AGORA2 Staphylococcus aureus HI049, a genome-scale metabolic model of Staphylococcus aureus HI049, version 2.01. It holds 7 reactions and 9 genes.

1. Formate Dehydrogenase (FDH), EC 1.2.1.2
   Formate + Nicotinamide adenine dinucleotide => Carbon dioxide + Nicotinamide adenine dinucleotide - reduced  (cytosol)
   Genes: SUQ_RS13190 or SUQ_RS16040 or SUQ_RS13050

2. Glycoaldehyde:CO2 ligase (GCALDL), EC 4.1.1.40
   Carbon dioxide + glycolaldehyde => proton + 3-hydroxypyruvate  (cytosol)

3. glu-L[c]:ferredoxin oxidoreductase (transaminating) (GLFRDO), EC 1.4.7.1
   Oxidized ferredoxin + 2 L-glutamate <=> 2-Oxoglutarate + Reduced ferredoxin + L-glutamine  (cytosol)
   Genes: 1156994.3.1938_5.peg

4. Glyoxylate Oxidase (GLXO1)
   glyoxylate + Water + Nicotinamide adenine dinucleotide => 2 proton + Nicotinamide adenine dinucleotide - reduced + oxalate(2-)  (cytosol)
   Genes: SUQ_RS12260 or SUQ_RS11350

5. Glycolate dehydrogenase (NAD) (GLYCLTDx), EC 1.1.1.26
   glyoxylate + proton + Nicotinamide adenine dinucleotide - reduced => glycolate + Nicotinamide adenine dinucleotide  (cytosol)
   Genes: (SUQ_RS05990 or SUQ_RS13165) and (SUQ_RS05990 or SUQ_RS13165)

6. Glycolate Dehydrogenase (NADP) (GLYCLTDy), EC 1.1.1.79
   glyoxylate + proton + Nicotinamide adenine dinucleotide phosphate - reduced => glycolate + Nicotinamide adenine dinucleotide phosphate  (cytosol)
   Genes: (SUQ_RS13165 or SUQ_RS05990) and (SUQ_RS13165 or SUQ_RS05990)

7. Phosphoglycolate Phosphatase (PGLYCP), EC 3.1.3.18
   2-phosphonatoglycolate(3-) + Water => glycolate + hydrogenphosphate  (cytosol)
   Genes: SUQ_RS13245

Genes: SUQ_RS13190, SUQ_RS16040, SUQ_RS13050, 1156994.3.1938_5.peg, SUQ_RS12260, SUQ_RS11350, SUQ_RS05990, SUQ_RS13165, SUQ_RS13245